One subsystem of Francisella tularensis subsp. tularensis Schu 4 (ModelSEED/ProjectNotebooks), a genome-scale metabolic model of Francisella tularensis subsp. tularensis SCHU S4: 5 reactions and 2 genes.
The model file names no subsystems; reactions are grouped by the subsystem or pathway that their identifiers have in BiGG, VMH, KEGG or MetaCyc, so a group may be only a fragment of its pathway.

- 2,3-Dihydroxy-3-methylvalerate + NADP <=> H+ + NADPH + (R)-3-Hydroxy-3-methyl-2-oxopentanoate in the cytosol. (R)-2,3-Dihydroxy-3-methylpentanoate:NADP+ oxidoreductase (EC 1.1.1.86), encoded by GAP.
- 2-Aceto-2-hydroxybutanoate <=> (R)-3-Hydroxy-3-methyl-2-oxopentanoate in the cytosol. (S)-2-Aceto-2-hydroxybutanoate:NADP+ oxidoreductase (isomerizing) (EC 1.1.1.86, 5.4.99.3), encoded by GAP.
- 2,3-Dihydroxy-3-methylvalerate => 3MOP + H2O in the cytosol. (R)-2,3-Dihydroxy-3-methylpentanoate hydro-lyase (EC 4.2.1.9), encoded by peg_204.
- 2-isopropyl-3-oxosuccinate + H+ => CO2 + 4MOP in the cytosol. 2-Oxo-4-methyl-3-carboxypentanoate decarboxylation, spontaneous (no gene).
- 2,3-Dihydroxy-isovalerate + NADP <=> H+ + NADPH + 2-Oxo-3-hydroxyisovalerate in the cytosol. (R)-2,3-Dihydroxy-3-methylbutanoate:NADP+ oxidoreductase (EC 1.1.1.86), encoded by GAP.

Subsystem: Valine, leucine and isoleucine biosynthesis